# Cardiolipin Biosynthesis CL(22:6(4Z,7Z,10Z,13Z,16Z,19Z)/16:0/20:5(5Z,8Z,11Z,14Z,17Z)/18:2(9Z,12Z)) (SMP0684018)

Organism: Rattus norvegicus
Category: Metabolite Pathway / Metabolic

## Summary
Cardiolipin (CL) is an important component of the inner mitochondrial membrane where it constitutes about 20% of the total lipid composition. It is essential for the optimal function of numerous enzymes that are involved in mitochondrial energy metabolism (Wikipedia). Cardiolipin biosynthesis occurs mainly in the mitochondria, but there also exists an alternative synthesis route for CDP-diacylglycerol that takes place in the endoplasmic reticulum. This second route may supplement this pathway. All membrane-localized enzymes are coloured dark green in the image. First, dihydroxyacetone phosphate (or glycerone phosphate) from glycolysis is used by the cytosolic enzyme glycerol-3-phosphate dehydrogenase [NAD(+)] to synthesize sn-glycerol 3-phosphate. Second, the mitochondrial outer membrane enzyme glycerol-3-phosphate acyltransferase esterifies an acyl-group to the sn-1 position of sn-glycerol 3-phosphate to form 1-acyl-sn-glycerol 3-phosphate (lysophosphatidic acid or LPA). Third, the enzyme 1-acyl-sn-glycerol-3-phosphate acyltransferase converts LPA into phosphatidic acid (PA or 1,2-diacyl-sn-glycerol 3-phosphate) by esterifying an acyl-group to the sn-2 position of the glycerol backbone. PA is then transferred to the inner mitochondrial membrane to continue cardiolipin synthesis. Fourth, magnesium-dependent phosphatidate cytidylyltransferase catalyzes the conversion of PA into CDP-diacylglycerol. Fifth, CDP-diacylglycerol--glycerol-3-phosphate 3-phosphatidyltransferase synthesizes phosphatidylglycerophosphate (PGP). Sixth, phosphatidylglycerophosphatase and protein-tyrosine phosphatase dephosphorylates PGP to form phosphatidylglycerol (PG). Last, cardiolipin synthase catalyzes the synthesis of cardiolipin by transferring a phosphatidyl group from a second CDP-diacylglycerol to PG. It requires a divalent metal cation cofactor.

## References
PMID 15057822, PMID 22673903, PMID 15489334, PMID 15632090